Oxidative Phosphorylation in Prochlorococcus marinus subsp. pastoris str. CCMP1986
Subsystem of Model Exported from COBRA Toolbox (segrelab/Prochlorococcus_Model), a genome-scale metabolic model of Prochlorococcus marinus subsp. pastoris str. CCMP1986. It holds 13 reactions and 42 genes.

reaction | equation | compartment | EC | gene rule | PMID
FdR: ferredoxin---NADP+ reductase | NADP+ + H+ + 2 Reduced ferredoxin ⇌ NADPH + 2 Oxidized ferredoxin | cytoplasm | - | - | -
R00004: diphosphate phosphohydrolase | H2O + Diphosphate → 2 Orthophosphate | cytoplasm | - | COBRAProtein188 [PMM0494] and COBRAProtein195 [PMM0511] | -
R00138: Triphosphate phosphohydrolase | H2O + Triphosphate ⇌ Orthophosphate + Diphosphate | cytoplasm | - | COBRAProtein188 [PMM0494] and COBRAProtein195 [PMM0511] | -
R00275: superoxide:superoxide oxidoreductase | 2 H+ + 2 Superoxide anion → Oxygen + Hydrogen peroxide | cytoplasm | - | COBRAProtein434 [PMM1294] | -
NADPHDHp: NAD(P)H dehydrogenase (plastoquinone-8 & 3 protons) (periplasm) | NADPH [cytoplasm] + 4 H+ [cytoplasm] + Plastoquinone_p [periplasm] → NADP+ [cytoplasm] + 3 H+ p [periplasm] + Plastoquinol_p [periplasm] | several | - | COBRAProtein57 [PMM0160] and COBRAProtein168 [PMM0435] and COBRAProtein121 [PMM0294] and COBRAProtein50 [PMM0150] and COBRAProtein229 [PMM0594] and COBRAProtein54 [PMM0157] and COBRAProtein49 [PMM0149] and COBRAProtein55 [PMM0158] and COBRAProtein64 [PMM0172] and COBRAProtein56 [PMM0159] and COBRAProtein119 [PMM0292] and COBRAProtein120 [PMM0293] and COBRAProtein220 [PMM0570] and COBRAProtein48 [PMM0145] and COBRAProtein504 [PMM1559] and COBRAProtein27 [PMM0082] | -
R00086p: ATP synthase (periplasm) | 3 ADP [cytoplasm] + 3 Orthophosphate [cytoplasm] + 14 H+ p [periplasm] → 3 H2O [cytoplasm] + 3 ATP [cytoplasm] + 14 H+ [cytoplasm] | several | - | COBRAProtein469 [PMM1438] and COBRAProtein470 [PMM1439] and COBRAProtein474 [PMM1450] and COBRAProtein475 [PMM1451] and COBRAProtein476 [PMM1452] and COBRAProtein477 [PMM1453] and COBRAProtein478 [PMM1454] and COBRAProtein479 [PMM1455] and COBRAProtein480 [PMM1456] | -
R03817Ferrip: cytochrome b6/f complex periplasm | 2 H+ [cytoplasm] + 2 Ferricytochrome c p [periplasm] + Plastoquinol_p [periplasm] → 4 H+ p [periplasm] + 2 Ferrocytochrome c p [periplasm] + Plastoquinone_p [periplasm] | several | - | COBRAProtein135 [PMM0325] and COBRAProtein136 [PMM0326] and COBRAProtein179 [PMM0461] and COBRAProtein180 [PMM0462] and COBRAProtein272 [PMM0740] and COBRAProtein368 [PMM1058] and COBRAProtein398 [PMM1152] | -
Warburg4: cytochrome c oxidase, synechocystis (2 protons) | Oxygen [cytoplasm] + 8 H+ [cytoplasm] + 4 Ferrocytochrome c p [periplasm] → 2 H2O [cytoplasm] + 4 H+ p [periplasm] + 4 Ferricytochrome c p [periplasm] | several | - | COBRAProtein174 [PMM0448] and COBRAProtein170 [PMM0444] and COBRAProtein171 [PMM0445] and COBRAProtein172 [PMM0446] and COBRAProtein173 [PMM0447] and COBRAProtein300 [PMM0814] | -
R03817pcp: cytochrome b6/f complex periplasm | 2 H+ [cytoplasm] + 2 Oxidized plastocyanin p [periplasm] + Plastoquinol_p [periplasm] → 4 H+ p [periplasm] + Plastoquinone_p [periplasm] + 2 Reduced plastocyanin p [periplasm] | several | - | COBRAProtein135 [PMM0325] and COBRAProtein136 [PMM0326] and COBRAProtein179 [PMM0461] and COBRAProtein180 [PMM0462] and COBRAProtein272 [PMM0740] and COBRAProtein368 [PMM1058] and COBRAProtein398 [PMM1152] | -
Warburg5: cytochrome c oxidase, synechocystis (2 protons periplasm) | Oxygen [cytoplasm] + 8 H+ [cytoplasm] + 4 Reduced plastocyanin p [periplasm] → 2 H2O [cytoplasm] + 4 H+ p [periplasm] + 4 Oxidized plastocyanin p [periplasm] | several | - | COBRAProtein174 [PMM0448] and COBRAProtein170 [PMM0444] and COBRAProtein171 [PMM0445] and COBRAProtein172 [PMM0446] and COBRAProtein173 [PMM0447] and COBRAProtein300 [PMM0814] | -
Warburg6: cytochrome oxidase bd (plastocianine-8: 2 protons) (periplasm) | Oxygen [cytoplasm] + 2 Plastoquinol_p [periplasm] → 2 H2O [cytoplasm] + 2 Plastoquinone_p [periplasm] | several | - | COBRAProtein174 [PMM0448] and COBRAProtein170 [PMM0444] and COBRAProtein171 [PMM0445] and COBRAProtein172 [PMM0446] and COBRAProtein139 [PMM0336] | -
NADPHDHth: NAD(P)H dehydrogenase (plastoquinone-8 & 3 protons) (thylakoid) | NADPH [cytoplasm] + 4 H+ [cytoplasm] + Plastoquinone_th [unknownCompartment5] → NADP+ [cytoplasm] + 3 H+ th [unknownCompartment5] + Plastoquinol_th [unknownCompartment5] | several | - | COBRAProtein57 [PMM0160] and COBRAProtein168 [PMM0435] and COBRAProtein121 [PMM0294] and COBRAProtein50 [PMM0150] and COBRAProtein229 [PMM0594] and COBRAProtein54 [PMM0157] and COBRAProtein49 [PMM0149] and COBRAProtein55 [PMM0158] and COBRAProtein64 [PMM0172] and COBRAProtein56 [PMM0159] and COBRAProtein119 [PMM0292] and COBRAProtein120 [PMM0293] and COBRAProtein220 [PMM0570] and COBRAProtein48 [PMM0145] and COBRAProtein504 [PMM1559] and COBRAProtein27 [PMM0082] | -
Warburg3: cytochrome oxidase bd (plastocianine-8: 2 protons) (lumen) | Oxygen [cytoplasm] + 2 Plastoquinol_th [unknownCompartment5] → 2 H2O [cytoplasm] + 2 Plastoquinone_th [unknownCompartment5] | several | - | COBRAProtein174 [PMM0448] and COBRAProtein170 [PMM0444] and COBRAProtein171 [PMM0445] and COBRAProtein172 [PMM0446] and COBRAProtein139 [PMM0336] | -